Reactions with no subsystem in Saccharomyces cerevisiae S288C (part 101 of 132)
Subsystem of modelSCE_PH20 (edkerk/pcSecYeastSpecies), a genome-scale metabolic model of Saccharomyces cerevisiae S288C. It holds 21264 reactions and 874 genes.

reaction | equation | compartment | EC | gene rule | PMID
r_YIL043C_peptide_translation | 1142 H2O + 571 ATP + 571 GTP + 14 Ala-tRNA(Ala) + 10 Arg-tRNA(Arg) + 10 Asn-tRNA(Asn) + 19 Asp-tRNA(Asp) + 2 Cys-tRNA(Cys) + 8 Gln-tRNA(Gln) + 11 Glu-tRNA(Glu) + 22 Gly-tRNA(Gly) + 8 His-tRNA(His) + 25 Ile-tRNA(Ile) + 24 Leu-tRNA(Leu) + 24 Lys-tRNA(Lys) + 12 Met-tRNA(Met) + 11 Phe-tRNA(Phe) + 18 Pro-tRNA(Pro) + 15 Ser-tRNA(Ser) + 16 Thr-tRNA(Thr) + Trp-tRNA(Trp) + 9 Tyr-tRNA(Tyr) + 26 Val-tRNA(Val) -> 1142 H+ + 1142 phosphate + 571 ADP + 571 GDP + 14 tRNA(Ala) + 10 tRNA(Arg) + 10 tRNA(Asn) + 19 tRNA(Asp) + 2 tRNA(Cys) + 8 tRNA(Gln) + 11 tRNA(Glu) + 22 tRNA(Gly) + 8 tRNA(His) + 25 tRNA(Ile) + 24 tRNA(Leu) + 24 tRNA(Lys) + 12 tRNA(Met) + 11 tRNA(Phe) + 18 tRNA(Pro) + 15 tRNA(Ser) + 16 tRNA(Thr) + tRNA(Trp) + 9 tRNA(Tyr) + 26 tRNA(Val) + YIL043C_peptide | cytoplasm | - | - | -
r_YIL048W_peptide_translation | 4610 H2O + 2305 ATP + 2305 GTP + 65 Ala-tRNA(Ala) + 49 Arg-tRNA(Arg) + 60 Asn-tRNA(Asn) + 73 Asp-tRNA(Asp) + 17 Cys-tRNA(Cys) + 41 Gln-tRNA(Gln) + 60 Glu-tRNA(Glu) + 47 Gly-tRNA(Gly) + 29 His-tRNA(His) + 79 Ile-tRNA(Ile) + 129 Leu-tRNA(Leu) + 68 Lys-tRNA(Lys) + 26 Met-tRNA(Met) + 52 Phe-tRNA(Phe) + 37 Pro-tRNA(Pro) + 104 Ser-tRNA(Ser) + 79 Thr-tRNA(Thr) + 12 Trp-tRNA(Trp) + 44 Tyr-tRNA(Tyr) + 81 Val-tRNA(Val) -> 4610 H+ + 4610 phosphate + 2305 ADP + 2305 GDP + 65 tRNA(Ala) + 49 tRNA(Arg) + 60 tRNA(Asn) + 73 tRNA(Asp) + 17 tRNA(Cys) + 41 tRNA(Gln) + 60 tRNA(Glu) + 47 tRNA(Gly) + 29 tRNA(His) + 79 tRNA(Ile) + 129 tRNA(Leu) + 68 tRNA(Lys) + 26 tRNA(Met) + 52 tRNA(Phe) + 37 tRNA(Pro) + 104 tRNA(Ser) + 79 tRNA(Thr) + 12 tRNA(Trp) + 44 tRNA(Tyr) + 81 tRNA(Val) + YIL048W_peptide | cytoplasm | - | - | -
r_YIL053W_peptide_translation | 1006 H2O + 503 ATP + 503 GTP + 26 Ala-tRNA(Ala) + 6 Arg-tRNA(Arg) + 9 Asn-tRNA(Asn) + 21 Asp-tRNA(Asp) + 3 Cys-tRNA(Cys) + 3 Gln-tRNA(Gln) + 19 Glu-tRNA(Glu) + 17 Gly-tRNA(Gly) + 6 His-tRNA(His) + 21 Ile-tRNA(Ile) + 17 Leu-tRNA(Leu) + 26 Lys-tRNA(Lys) + 3 Met-tRNA(Met) + 13 Phe-tRNA(Phe) + 15 Pro-tRNA(Pro) + 8 Ser-tRNA(Ser) + 10 Thr-tRNA(Thr) + 5 Trp-tRNA(Trp) + 9 Tyr-tRNA(Tyr) + 14 Val-tRNA(Val) -> 1006 H+ + 1006 phosphate + 503 ADP + 503 GDP + 26 tRNA(Ala) + 6 tRNA(Arg) + 9 tRNA(Asn) + 21 tRNA(Asp) + 3 tRNA(Cys) + 3 tRNA(Gln) + 19 tRNA(Glu) + 17 tRNA(Gly) + 6 tRNA(His) + 21 tRNA(Ile) + 17 tRNA(Leu) + 26 tRNA(Lys) + 3 tRNA(Met) + 13 tRNA(Phe) + 15 tRNA(Pro) + 8 tRNA(Ser) + 10 tRNA(Thr) + 5 tRNA(Trp) + 9 tRNA(Tyr) + 14 tRNA(Val) + YIL053W_peptide | cytoplasm | - | - | -
r_YIL066C_peptide_translation | 3482 H2O + 1741 ATP + 1741 GTP + 70 Ala-tRNA(Ala) + 39 Arg-tRNA(Arg) + 41 Asn-tRNA(Asn) + 49 Asp-tRNA(Asp) + 13 Cys-tRNA(Cys) + 34 Gln-tRNA(Gln) + 58 Glu-tRNA(Glu) + 48 Gly-tRNA(Gly) + 19 His-tRNA(His) + 58 Ile-tRNA(Ile) + 67 Leu-tRNA(Leu) + 51 Lys-tRNA(Lys) + 27 Met-tRNA(Met) + 31 Phe-tRNA(Phe) + 41 Pro-tRNA(Pro) + 66 Ser-tRNA(Ser) + 61 Thr-tRNA(Thr) + 12 Trp-tRNA(Trp) + 37 Tyr-tRNA(Tyr) + 48 Val-tRNA(Val) -> 3482 H+ + 3482 phosphate + 1741 ADP + 1741 GDP + 70 tRNA(Ala) + 39 tRNA(Arg) + 41 tRNA(Asn) + 49 tRNA(Asp) + 13 tRNA(Cys) + 34 tRNA(Gln) + 58 tRNA(Glu) + 48 tRNA(Gly) + 19 tRNA(His) + 58 tRNA(Ile) + 67 tRNA(Leu) + 51 tRNA(Lys) + 27 tRNA(Met) + 31 tRNA(Phe) + 41 tRNA(Pro) + 66 tRNA(Ser) + 61 tRNA(Thr) + 12 tRNA(Trp) + 37 tRNA(Tyr) + 48 tRNA(Val) + YIL066C_peptide | cytoplasm | - | - | -
r_YIL074C_peptide_translation | 1882 H2O + 941 ATP + 941 GTP + 38 Ala-tRNA(Ala) + 16 Arg-tRNA(Arg) + 27 Asn-tRNA(Asn) + 22 Asp-tRNA(Asp) + 4 Cys-tRNA(Cys) + 18 Gln-tRNA(Gln) + 28 Glu-tRNA(Glu) + 30 Gly-tRNA(Gly) + 12 His-tRNA(His) + 39 Ile-tRNA(Ile) + 43 Leu-tRNA(Leu) + 27 Lys-tRNA(Lys) + 10 Met-tRNA(Met) + 14 Phe-tRNA(Phe) + 17 Pro-tRNA(Pro) + 47 Ser-tRNA(Ser) + 26 Thr-tRNA(Thr) + 3 Trp-tRNA(Trp) + 14 Tyr-tRNA(Tyr) + 35 Val-tRNA(Val) -> 1882 H+ + 1882 phosphate + 941 ADP + 941 GDP + 38 tRNA(Ala) + 16 tRNA(Arg) + 27 tRNA(Asn) + 22 tRNA(Asp) + 4 tRNA(Cys) + 18 tRNA(Gln) + 28 tRNA(Glu) + 30 tRNA(Gly) + 12 tRNA(His) + 39 tRNA(Ile) + 43 tRNA(Leu) + 27 tRNA(Lys) + 10 tRNA(Met) + 14 tRNA(Phe) + 17 tRNA(Pro) + 47 tRNA(Ser) + 26 tRNA(Thr) + 3 tRNA(Trp) + 14 tRNA(Tyr) + 35 tRNA(Val) + YIL074C_peptide | cytoplasm | - | - | -
r_YIL078W_peptide_translation | 2942 H2O + 1471 ATP + 1471 GTP + 39 Ala-tRNA(Ala) + 39 Arg-tRNA(Arg) + 32 Asn-tRNA(Asn) + 44 Asp-tRNA(Asp) + 12 Cys-tRNA(Cys) + 27 Gln-tRNA(Gln) + 64 Glu-tRNA(Glu) + 47 Gly-tRNA(Gly) + 19 His-tRNA(His) + 35 Ile-tRNA(Ile) + 62 Leu-tRNA(Leu) + 65 Lys-tRNA(Lys) + 23 Met-tRNA(Met) + 39 Phe-tRNA(Phe) + 28 Pro-tRNA(Pro) + 47 Ser-tRNA(Ser) + 30 Thr-tRNA(Thr) + 13 Trp-tRNA(Trp) + 24 Tyr-tRNA(Tyr) + 46 Val-tRNA(Val) -> 2942 H+ + 2942 phosphate + 1471 ADP + 1471 GDP + 39 tRNA(Ala) + 39 tRNA(Arg) + 32 tRNA(Asn) + 44 tRNA(Asp) + 12 tRNA(Cys) + 27 tRNA(Gln) + 64 tRNA(Glu) + 47 tRNA(Gly) + 19 tRNA(His) + 35 tRNA(Ile) + 62 tRNA(Leu) + 65 tRNA(Lys) + 23 tRNA(Met) + 39 tRNA(Phe) + 28 tRNA(Pro) + 47 tRNA(Ser) + 30 tRNA(Thr) + 13 tRNA(Trp) + 24 tRNA(Tyr) + 46 tRNA(Val) + YIL078W_peptide | cytoplasm | - | - | -
r_YIL083C_peptide_translation | 1466 H2O + 733 ATP + 733 GTP + 20 Ala-tRNA(Ala) + 16 Arg-tRNA(Arg) + 22 Asn-tRNA(Asn) + 18 Asp-tRNA(Asp) + 2 Cys-tRNA(Cys) + 12 Gln-tRNA(Gln) + 26 Glu-tRNA(Glu) + 14 Gly-tRNA(Gly) + 10 His-tRNA(His) + 24 Ile-tRNA(Ile) + 39 Leu-tRNA(Leu) + 30 Lys-tRNA(Lys) + 7 Met-tRNA(Met) + 18 Phe-tRNA(Phe) + 18 Pro-tRNA(Pro) + 25 Ser-tRNA(Ser) + 26 Thr-tRNA(Thr) + 4 Trp-tRNA(Trp) + 14 Tyr-tRNA(Tyr) + 21 Val-tRNA(Val) -> 1466 H+ + 1466 phosphate + 733 ADP + 733 GDP + 20 tRNA(Ala) + 16 tRNA(Arg) + 22 tRNA(Asn) + 18 tRNA(Asp) + 2 tRNA(Cys) + 12 tRNA(Gln) + 26 tRNA(Glu) + 14 tRNA(Gly) + 10 tRNA(His) + 24 tRNA(Ile) + 39 tRNA(Leu) + 30 tRNA(Lys) + 7 tRNA(Met) + 18 tRNA(Phe) + 18 tRNA(Pro) + 25 tRNA(Ser) + 26 tRNA(Thr) + 4 tRNA(Trp) + 14 tRNA(Tyr) + 21 tRNA(Val) + YIL083C_peptide | cytoplasm | - | - | -
r_YIL094C_peptide_translation | 1490 H2O + 745 ATP + 745 GTP + 35 Ala-tRNA(Ala) + 20 Arg-tRNA(Arg) + 14 Asn-tRNA(Asn) + 20 Asp-tRNA(Asp) + 5 Cys-tRNA(Cys) + 15 Gln-tRNA(Gln) + 23 Glu-tRNA(Glu) + 32 Gly-tRNA(Gly) + 4 His-tRNA(His) + 29 Ile-tRNA(Ile) + 32 Leu-tRNA(Leu) + 25 Lys-tRNA(Lys) + 6 Met-tRNA(Met) + 11 Phe-tRNA(Phe) + 15 Pro-tRNA(Pro) + 24 Ser-tRNA(Ser) + 22 Thr-tRNA(Thr) + 10 Tyr-tRNA(Tyr) + 30 Val-tRNA(Val) -> 1490 H+ + 1490 phosphate + 745 ADP + 745 GDP + 35 tRNA(Ala) + 20 tRNA(Arg) + 14 tRNA(Asn) + 20 tRNA(Asp) + 5 tRNA(Cys) + 15 tRNA(Gln) + 23 tRNA(Glu) + 32 tRNA(Gly) + 4 tRNA(His) + 29 tRNA(Ile) + 32 tRNA(Leu) + 25 tRNA(Lys) + 6 tRNA(Met) + 11 tRNA(Phe) + 15 tRNA(Pro) + 24 tRNA(Ser) + 22 tRNA(Thr) + 10 tRNA(Tyr) + 30 tRNA(Val) + YIL094C_peptide | cytoplasm | - | - | -
r_YIL099W_peptide_translation | 2202 H2O + 1101 ATP + 1101 GTP + 37 Ala-tRNA(Ala) + 17 Arg-tRNA(Arg) + 35 Asn-tRNA(Asn) + 37 Asp-tRNA(Asp) + 2 Cys-tRNA(Cys) + 26 Gln-tRNA(Gln) + 22 Glu-tRNA(Glu) + 40 Gly-tRNA(Gly) + 14 His-tRNA(His) + 37 Ile-tRNA(Ile) + 53 Leu-tRNA(Leu) + 18 Lys-tRNA(Lys) + 11 Met-tRNA(Met) + 31 Phe-tRNA(Phe) + 22 Pro-tRNA(Pro) + 48 Ser-tRNA(Ser) + 32 Thr-tRNA(Thr) + 13 Trp-tRNA(Trp) + 24 Tyr-tRNA(Tyr) + 31 Val-tRNA(Val) -> 2202 H+ + 2202 phosphate + 1101 ADP + 1101 GDP + 37 tRNA(Ala) + 17 tRNA(Arg) + 35 tRNA(Asn) + 37 tRNA(Asp) + 2 tRNA(Cys) + 26 tRNA(Gln) + 22 tRNA(Glu) + 40 tRNA(Gly) + 14 tRNA(His) + 37 tRNA(Ile) + 53 tRNA(Leu) + 18 tRNA(Lys) + 11 tRNA(Met) + 31 tRNA(Phe) + 22 tRNA(Pro) + 48 tRNA(Ser) + 32 tRNA(Thr) + 13 tRNA(Trp) + 24 tRNA(Tyr) + 31 tRNA(Val) + YIL099W_peptide | cytoplasm | - | - | -
r_YIL107C_peptide_translation | 3314 H2O + 1657 ATP + 1657 GTP + 41 Ala-tRNA(Ala) + 49 Arg-tRNA(Arg) + 66 Asn-tRNA(Asn) + 60 Asp-tRNA(Asp) + 4 Cys-tRNA(Cys) + 24 Gln-tRNA(Gln) + 44 Glu-tRNA(Glu) + 40 Gly-tRNA(Gly) + 17 His-tRNA(His) + 48 Ile-tRNA(Ile) + 72 Leu-tRNA(Leu) + 62 Lys-tRNA(Lys) + 17 Met-tRNA(Met) + 30 Phe-tRNA(Phe) + 51 Pro-tRNA(Pro) + 81 Ser-tRNA(Ser) + 47 Thr-tRNA(Thr) + 6 Trp-tRNA(Trp) + 29 Tyr-tRNA(Tyr) + 40 Val-tRNA(Val) -> 3314 H+ + 3314 phosphate + 1657 ADP + 1657 GDP + 41 tRNA(Ala) + 49 tRNA(Arg) + 66 tRNA(Asn) + 60 tRNA(Asp) + 4 tRNA(Cys) + 24 tRNA(Gln) + 44 tRNA(Glu) + 40 tRNA(Gly) + 17 tRNA(His) + 48 tRNA(Ile) + 72 tRNA(Leu) + 62 tRNA(Lys) + 17 tRNA(Met) + 30 tRNA(Phe) + 51 tRNA(Pro) + 81 tRNA(Ser) + 47 tRNA(Thr) + 6 tRNA(Trp) + 29 tRNA(Tyr) + 40 tRNA(Val) + YIL107C_peptide | cytoplasm | - | - | -
r_YIL111W_peptide_translation | 610 H2O + 305 ATP + 305 GTP + 9 Ala-tRNA(Ala) + 9 Arg-tRNA(Arg) + 9 Asn-tRNA(Asn) + 4 Asp-tRNA(Asp) + 6 Gln-tRNA(Gln) + 11 Glu-tRNA(Glu) + 13 Gly-tRNA(Gly) + His-tRNA(His) + 5 Ile-tRNA(Ile) + 18 Leu-tRNA(Leu) + 14 Lys-tRNA(Lys) + 4 Met-tRNA(Met) + 5 Phe-tRNA(Phe) + 8 Pro-tRNA(Pro) + 8 Ser-tRNA(Ser) + 12 Thr-tRNA(Thr) + 6 Trp-tRNA(Trp) + 4 Tyr-tRNA(Tyr) + 6 Val-tRNA(Val) -> 610 H+ + 610 phosphate + 305 ADP + 305 GDP + 9 tRNA(Ala) + 9 tRNA(Arg) + 9 tRNA(Asn) + 4 tRNA(Asp) + 6 tRNA(Gln) + 11 tRNA(Glu) + 13 tRNA(Gly) + tRNA(His) + 5 tRNA(Ile) + 18 tRNA(Leu) + 14 tRNA(Lys) + 4 tRNA(Met) + 5 tRNA(Phe) + 8 tRNA(Pro) + 8 tRNA(Ser) + 12 tRNA(Thr) + 6 tRNA(Trp) + 4 tRNA(Tyr) + 6 tRNA(Val) + YIL111W_peptide | cytoplasm | - | - | -
r_YIL116W_peptide_translation | 1546 H2O + 773 ATP + 773 GTP + 28 Ala-tRNA(Ala) + 14 Arg-tRNA(Arg) + 24 Asn-tRNA(Asn) + 22 Asp-tRNA(Asp) + 9 Cys-tRNA(Cys) + 9 Gln-tRNA(Gln) + 23 Glu-tRNA(Glu) + 23 Gly-tRNA(Gly) + 5 His-tRNA(His) + 22 Ile-tRNA(Ile) + 46 Leu-tRNA(Leu) + 28 Lys-tRNA(Lys) + 10 Met-tRNA(Met) + 10 Phe-tRNA(Phe) + 17 Pro-tRNA(Pro) + 22 Ser-tRNA(Ser) + 27 Thr-tRNA(Thr) + Trp-tRNA(Trp) + 18 Tyr-tRNA(Tyr) + 28 Val-tRNA(Val) -> 1546 H+ + 1546 phosphate + 773 ADP + 773 GDP + 28 tRNA(Ala) + 14 tRNA(Arg) + 24 tRNA(Asn) + 22 tRNA(Asp) + 9 tRNA(Cys) + 9 tRNA(Gln) + 23 tRNA(Glu) + 23 tRNA(Gly) + 5 tRNA(His) + 22 tRNA(Ile) + 46 tRNA(Leu) + 28 tRNA(Lys) + 10 tRNA(Met) + 10 tRNA(Phe) + 17 tRNA(Pro) + 22 tRNA(Ser) + 27 tRNA(Thr) + tRNA(Trp) + 18 tRNA(Tyr) + 28 tRNA(Val) + YIL116W_peptide | cytoplasm | - | - | -
r_YIL124W_peptide_translation | 1194 H2O + 597 ATP + 597 GTP + 29 Ala-tRNA(Ala) + 12 Arg-tRNA(Arg) + 16 Asn-tRNA(Asn) + 16 Asp-tRNA(Asp) + 4 Cys-tRNA(Cys) + 9 Gln-tRNA(Gln) + 14 Glu-tRNA(Glu) + 20 Gly-tRNA(Gly) + 3 His-tRNA(His) + 18 Ile-tRNA(Ile) + 25 Leu-tRNA(Leu) + 27 Lys-tRNA(Lys) + 9 Met-tRNA(Met) + 17 Phe-tRNA(Phe) + 15 Pro-tRNA(Pro) + 19 Ser-tRNA(Ser) + 13 Thr-tRNA(Thr) + Trp-tRNA(Trp) + 11 Tyr-tRNA(Tyr) + 20 Val-tRNA(Val) -> 1194 H+ + 1194 phosphate + 597 ADP + 597 GDP + 29 tRNA(Ala) + 12 tRNA(Arg) + 16 tRNA(Asn) + 16 tRNA(Asp) + 4 tRNA(Cys) + 9 tRNA(Gln) + 14 tRNA(Glu) + 20 tRNA(Gly) + 3 tRNA(His) + 18 tRNA(Ile) + 25 tRNA(Leu) + 27 tRNA(Lys) + 9 tRNA(Met) + 17 tRNA(Phe) + 15 tRNA(Pro) + 19 tRNA(Ser) + 13 tRNA(Thr) + tRNA(Trp) + 11 tRNA(Tyr) + 20 tRNA(Val) + YIL124W_peptide | cytoplasm | - | - | -
r_YIL125W_peptide_translation | 4062 H2O + 2031 ATP + 2031 GTP + 63 Ala-tRNA(Ala) + 49 Arg-tRNA(Arg) + 41 Asn-tRNA(Asn) + 53 Asp-tRNA(Asp) + 7 Cys-tRNA(Cys) + 46 Gln-tRNA(Gln) + 71 Glu-tRNA(Glu) + 70 Gly-tRNA(Gly) + 34 His-tRNA(His) + 46 Ile-tRNA(Ile) + 98 Leu-tRNA(Leu) + 70 Lys-tRNA(Lys) + 13 Met-tRNA(Met) + 50 Phe-tRNA(Phe) + 51 Pro-tRNA(Pro) + 80 Ser-tRNA(Ser) + 62 Thr-tRNA(Thr) + 17 Trp-tRNA(Trp) + 34 Tyr-tRNA(Tyr) + 60 Val-tRNA(Val) -> 4062 H+ + 4062 phosphate + 2031 ADP + 2031 GDP + 63 tRNA(Ala) + 49 tRNA(Arg) + 41 tRNA(Asn) + 53 tRNA(Asp) + 7 tRNA(Cys) + 46 tRNA(Gln) + 71 tRNA(Glu) + 70 tRNA(Gly) + 34 tRNA(His) + 46 tRNA(Ile) + 98 tRNA(Leu) + 70 tRNA(Lys) + 13 tRNA(Met) + 50 tRNA(Phe) + 51 tRNA(Pro) + 80 tRNA(Ser) + 62 tRNA(Thr) + 17 tRNA(Trp) + 34 tRNA(Tyr) + 60 tRNA(Val) + YIL125W_peptide | cytoplasm | - | - | -
r_YIL134W_peptide_translation | 1250 H2O + 625 ATP + 625 GTP + 20 Ala-tRNA(Ala) + 14 Arg-tRNA(Arg) + 15 Asn-tRNA(Asn) + 7 Asp-tRNA(Asp) + 2 Cys-tRNA(Cys) + 14 Gln-tRNA(Gln) + 10 Glu-tRNA(Glu) + 27 Gly-tRNA(Gly) + 6 His-tRNA(His) + 20 Ile-tRNA(Ile) + 42 Leu-tRNA(Leu) + 21 Lys-tRNA(Lys) + 8 Met-tRNA(Met) + 12 Phe-tRNA(Phe) + 9 Pro-tRNA(Pro) + 25 Ser-tRNA(Ser) + 20 Thr-tRNA(Thr) + 4 Trp-tRNA(Trp) + 13 Tyr-tRNA(Tyr) + 23 Val-tRNA(Val) -> 1250 H+ + 1250 phosphate + 625 ADP + 625 GDP + 20 tRNA(Ala) + 14 tRNA(Arg) + 15 tRNA(Asn) + 7 tRNA(Asp) + 2 tRNA(Cys) + 14 tRNA(Gln) + 10 tRNA(Glu) + 27 tRNA(Gly) + 6 tRNA(His) + 20 tRNA(Ile) + 42 tRNA(Leu) + 21 tRNA(Lys) + 8 tRNA(Met) + 12 tRNA(Phe) + 9 tRNA(Pro) + 25 tRNA(Ser) + 20 tRNA(Thr) + 4 tRNA(Trp) + 13 tRNA(Tyr) + 23 tRNA(Val) + YIL134W_peptide | cytoplasm | - | - | -
r_YIL145C_peptide_translation | 1242 H2O + 621 ATP + 621 GTP + 15 Ala-tRNA(Ala) + 17 Arg-tRNA(Arg) + 15 Asn-tRNA(Asn) + 19 Asp-tRNA(Asp) + 4 Cys-tRNA(Cys) + 14 Gln-tRNA(Gln) + 21 Glu-tRNA(Glu) + 13 Gly-tRNA(Gly) + 5 His-tRNA(His) + 22 Ile-tRNA(Ile) + 29 Leu-tRNA(Leu) + 15 Lys-tRNA(Lys) + 8 Met-tRNA(Met) + 15 Phe-tRNA(Phe) + 16 Pro-tRNA(Pro) + 20 Ser-tRNA(Ser) + 19 Thr-tRNA(Thr) + 2 Trp-tRNA(Trp) + 9 Tyr-tRNA(Tyr) + 32 Val-tRNA(Val) -> 1242 H+ + 1242 phosphate + 621 ADP + 621 GDP + 15 tRNA(Ala) + 17 tRNA(Arg) + 15 tRNA(Asn) + 19 tRNA(Asp) + 4 tRNA(Cys) + 14 tRNA(Gln) + 21 tRNA(Glu) + 13 tRNA(Gly) + 5 tRNA(His) + 22 tRNA(Ile) + 29 tRNA(Leu) + 15 tRNA(Lys) + 8 tRNA(Met) + 15 tRNA(Phe) + 16 tRNA(Pro) + 20 tRNA(Ser) + 19 tRNA(Thr) + 2 tRNA(Trp) + 9 tRNA(Tyr) + 32 tRNA(Val) + YIL145C_peptide | cytoplasm | - | - | -
r_YIL155C_peptide_translation | 2602 H2O + 1301 ATP + 1301 GTP + 53 Ala-tRNA(Ala) + 30 Arg-tRNA(Arg) + 33 Asn-tRNA(Asn) + 36 Asp-tRNA(Asp) + 8 Cys-tRNA(Cys) + 21 Gln-tRNA(Gln) + 34 Glu-tRNA(Glu) + 40 Gly-tRNA(Gly) + 13 His-tRNA(His) + 32 Ile-tRNA(Ile) + 60 Leu-tRNA(Leu) + 42 Lys-tRNA(Lys) + 19 Met-tRNA(Met) + 29 Phe-tRNA(Phe) + 32 Pro-tRNA(Pro) + 41 Ser-tRNA(Ser) + 46 Thr-tRNA(Thr) + 9 Trp-tRNA(Trp) + 23 Tyr-tRNA(Tyr) + 49 Val-tRNA(Val) -> 2602 H+ + 2602 phosphate + 1301 ADP + 1301 GDP + 53 tRNA(Ala) + 30 tRNA(Arg) + 33 tRNA(Asn) + 36 tRNA(Asp) + 8 tRNA(Cys) + 21 tRNA(Gln) + 34 tRNA(Glu) + 40 tRNA(Gly) + 13 tRNA(His) + 32 tRNA(Ile) + 60 tRNA(Leu) + 42 tRNA(Lys) + 19 tRNA(Met) + 29 tRNA(Phe) + 32 tRNA(Pro) + 41 tRNA(Ser) + 46 tRNA(Thr) + 9 tRNA(Trp) + 23 tRNA(Tyr) + 49 tRNA(Val) + YIL155C_peptide | cytoplasm | - | - | -
r_YIL160C_peptide_translation | 1674 H2O + 837 ATP + 837 GTP + 44 Ala-tRNA(Ala) + 19 Arg-tRNA(Arg) + 28 Asn-tRNA(Asn) + 19 Asp-tRNA(Asp) + 8 Cys-tRNA(Cys) + 16 Gln-tRNA(Gln) + 26 Glu-tRNA(Glu) + 38 Gly-tRNA(Gly) + 4 His-tRNA(His) + 33 Ile-tRNA(Ile) + 37 Leu-tRNA(Leu) + 27 Lys-tRNA(Lys) + 9 Met-tRNA(Met) + 14 Phe-tRNA(Phe) + 19 Pro-tRNA(Pro) + 24 Ser-tRNA(Ser) + 15 Thr-tRNA(Thr) + 9 Tyr-tRNA(Tyr) + 29 Val-tRNA(Val) -> 1674 H+ + 1674 phosphate + 837 ADP + 837 GDP + 44 tRNA(Ala) + 19 tRNA(Arg) + 28 tRNA(Asn) + 19 tRNA(Asp) + 8 tRNA(Cys) + 16 tRNA(Gln) + 26 tRNA(Glu) + 38 tRNA(Gly) + 4 tRNA(His) + 33 tRNA(Ile) + 37 tRNA(Leu) + 27 tRNA(Lys) + 9 tRNA(Met) + 14 tRNA(Phe) + 19 tRNA(Pro) + 24 tRNA(Ser) + 15 tRNA(Thr) + 9 tRNA(Tyr) + 29 tRNA(Val) + YIL160C_peptide | cytoplasm | - | - | -
r_YIL162W_peptide_translation | 2134 H2O + 1067 ATP + 1067 GTP + 34 Ala-tRNA(Ala) + 13 Arg-tRNA(Arg) + 44 Asn-tRNA(Asn) + 32 Asp-tRNA(Asp) + 2 Cys-tRNA(Cys) + 19 Gln-tRNA(Gln) + 30 Glu-tRNA(Glu) + 31 Gly-tRNA(Gly) + 4 His-tRNA(His) + 19 Ile-tRNA(Ile) + 39 Leu-tRNA(Leu) + 26 Lys-tRNA(Lys) + 12 Met-tRNA(Met) + 39 Phe-tRNA(Phe) + 26 Pro-tRNA(Pro) + 48 Ser-tRNA(Ser) + 39 Thr-tRNA(Thr) + 16 Trp-tRNA(Trp) + 31 Tyr-tRNA(Tyr) + 29 Val-tRNA(Val) -> 2134 H+ + 2134 phosphate + 1067 ADP + 1067 GDP + 34 tRNA(Ala) + 13 tRNA(Arg) + 44 tRNA(Asn) + 32 tRNA(Asp) + 2 tRNA(Cys) + 19 tRNA(Gln) + 30 tRNA(Glu) + 31 tRNA(Gly) + 4 tRNA(His) + 19 tRNA(Ile) + 39 tRNA(Leu) + 26 tRNA(Lys) + 12 tRNA(Met) + 39 tRNA(Phe) + 26 tRNA(Pro) + 48 tRNA(Ser) + 39 tRNA(Thr) + 16 tRNA(Trp) + 31 tRNA(Tyr) + 29 tRNA(Val) + YIL162W_peptide | cytoplasm | - | - | -
r_YIL172C_peptide_translation | 2362 H2O + 1181 ATP + 1181 GTP + 29 Ala-tRNA(Ala) + 30 Arg-tRNA(Arg) + 36 Asn-tRNA(Asn) + 42 Asp-tRNA(Asp) + 5 Cys-tRNA(Cys) + 11 Gln-tRNA(Gln) + 50 Glu-tRNA(Glu) + 33 Gly-tRNA(Gly) + 14 His-tRNA(His) + 34 Ile-tRNA(Ile) + 38 Leu-tRNA(Leu) + 44 Lys-tRNA(Lys) + 11 Met-tRNA(Met) + 36 Phe-tRNA(Phe) + 30 Pro-tRNA(Pro) + 50 Ser-tRNA(Ser) + 29 Thr-tRNA(Thr) + 20 Trp-tRNA(Trp) + 27 Tyr-tRNA(Tyr) + 21 Val-tRNA(Val) -> 2362 H+ + 2362 phosphate + 1181 ADP + 1181 GDP + 29 tRNA(Ala) + 30 tRNA(Arg) + 36 tRNA(Asn) + 42 tRNA(Asp) + 5 tRNA(Cys) + 11 tRNA(Gln) + 50 tRNA(Glu) + 33 tRNA(Gly) + 14 tRNA(His) + 34 tRNA(Ile) + 38 tRNA(Leu) + 44 tRNA(Lys) + 11 tRNA(Met) + 36 tRNA(Phe) + 30 tRNA(Pro) + 50 tRNA(Ser) + 29 tRNA(Thr) + 20 tRNA(Trp) + 27 tRNA(Tyr) + 21 tRNA(Val) + YIL172C_peptide | cytoplasm | - | - | -
r_YIR027C_peptide_translation | 1846 H2O + 923 ATP + 923 GTP + 29 Ala-tRNA(Ala) + 15 Arg-tRNA(Arg) + 19 Asn-tRNA(Asn) + 21 Asp-tRNA(Asp) + 11 Cys-tRNA(Cys) + 14 Gln-tRNA(Gln) + 30 Glu-tRNA(Glu) + 38 Gly-tRNA(Gly) + 15 His-tRNA(His) + 30 Ile-tRNA(Ile) + 41 Leu-tRNA(Leu) + 23 Lys-tRNA(Lys) + 11 Met-tRNA(Met) + 16 Phe-tRNA(Phe) + 29 Pro-tRNA(Pro) + 33 Ser-tRNA(Ser) + 33 Thr-tRNA(Thr) + 6 Trp-tRNA(Trp) + 10 Tyr-tRNA(Tyr) + 37 Val-tRNA(Val) -> 1846 H+ + 1846 phosphate + 923 ADP + 923 GDP + 29 tRNA(Ala) + 15 tRNA(Arg) + 19 tRNA(Asn) + 21 tRNA(Asp) + 11 tRNA(Cys) + 14 tRNA(Gln) + 30 tRNA(Glu) + 38 tRNA(Gly) + 15 tRNA(His) + 30 tRNA(Ile) + 41 tRNA(Leu) + 23 tRNA(Lys) + 11 tRNA(Met) + 16 tRNA(Phe) + 29 tRNA(Pro) + 33 tRNA(Ser) + 33 tRNA(Thr) + 6 tRNA(Trp) + 10 tRNA(Tyr) + 37 tRNA(Val) + YIR027C_peptide | cytoplasm | - | - | -
r_YIR028W_peptide_translation | 2546 H2O + 1273 ATP + 1273 GTP + 54 Ala-tRNA(Ala) + 23 Arg-tRNA(Arg) + 36 Asn-tRNA(Asn) + 23 Asp-tRNA(Asp) + 14 Cys-tRNA(Cys) + 12 Gln-tRNA(Gln) + 22 Glu-tRNA(Glu) + 42 Gly-tRNA(Gly) + 8 His-tRNA(His) + 51 Ile-tRNA(Ile) + 57 Leu-tRNA(Leu) + 25 Lys-tRNA(Lys) + 12 Met-tRNA(Met) + 55 Phe-tRNA(Phe) + 28 Pro-tRNA(Pro) + 44 Ser-tRNA(Ser) + 32 Thr-tRNA(Thr) + 22 Trp-tRNA(Trp) + 29 Tyr-tRNA(Tyr) + 47 Val-tRNA(Val) -> 2546 H+ + 2546 phosphate + 1273 ADP + 1273 GDP + 54 tRNA(Ala) + 23 tRNA(Arg) + 36 tRNA(Asn) + 23 tRNA(Asp) + 14 tRNA(Cys) + 12 tRNA(Gln) + 22 tRNA(Glu) + 42 tRNA(Gly) + 8 tRNA(His) + 51 tRNA(Ile) + 57 tRNA(Leu) + 25 tRNA(Lys) + 12 tRNA(Met) + 55 tRNA(Phe) + 28 tRNA(Pro) + 44 tRNA(Ser) + 32 tRNA(Thr) + 22 tRNA(Trp) + 29 tRNA(Tyr) + 47 tRNA(Val) + YIR028W_peptide | cytoplasm | - | - | -
r_YIR029W_peptide_translation | 1378 H2O + 689 ATP + 689 GTP + 19 Ala-tRNA(Ala) + 20 Arg-tRNA(Arg) + 11 Asn-tRNA(Asn) + 21 Asp-tRNA(Asp) + 3 Cys-tRNA(Cys) + 7 Gln-tRNA(Gln) + 29 Glu-tRNA(Glu) + 33 Gly-tRNA(Gly) + 13 His-tRNA(His) + 28 Ile-tRNA(Ile) + 18 Leu-tRNA(Leu) + 22 Lys-tRNA(Lys) + 6 Met-tRNA(Met) + 18 Phe-tRNA(Phe) + 13 Pro-tRNA(Pro) + 23 Ser-tRNA(Ser) + 15 Thr-tRNA(Thr) + 9 Trp-tRNA(Trp) + 9 Tyr-tRNA(Tyr) + 27 Val-tRNA(Val) -> 1378 H+ + 1378 phosphate + 689 ADP + 689 GDP + 19 tRNA(Ala) + 20 tRNA(Arg) + 11 tRNA(Asn) + 21 tRNA(Asp) + 3 tRNA(Cys) + 7 tRNA(Gln) + 29 tRNA(Glu) + 33 tRNA(Gly) + 13 tRNA(His) + 28 tRNA(Ile) + 18 tRNA(Leu) + 22 tRNA(Lys) + 6 tRNA(Met) + 18 tRNA(Phe) + 13 tRNA(Pro) + 23 tRNA(Ser) + 15 tRNA(Thr) + 9 tRNA(Trp) + 9 tRNA(Tyr) + 27 tRNA(Val) + YIR029W_peptide | cytoplasm | - | - | -
r_YIR031C_peptide_translation | 2222 H2O + 1111 ATP + 1111 GTP + 40 Ala-tRNA(Ala) + 27 Arg-tRNA(Arg) + 30 Asn-tRNA(Asn) + 36 Asp-tRNA(Asp) + 6 Cys-tRNA(Cys) + 17 Gln-tRNA(Gln) + 33 Glu-tRNA(Glu) + 27 Gly-tRNA(Gly) + 15 His-tRNA(His) + 40 Ile-tRNA(Ile) + 52 Leu-tRNA(Leu) + 34 Lys-tRNA(Lys) + 19 Met-tRNA(Met) + 22 Phe-tRNA(Phe) + 31 Pro-tRNA(Pro) + 30 Ser-tRNA(Ser) + 37 Thr-tRNA(Thr) + 8 Trp-tRNA(Trp) + 19 Tyr-tRNA(Tyr) + 32 Val-tRNA(Val) -> 2222 H+ + 2222 phosphate + 1111 ADP + 1111 GDP + 40 tRNA(Ala) + 27 tRNA(Arg) + 30 tRNA(Asn) + 36 tRNA(Asp) + 6 tRNA(Cys) + 17 tRNA(Gln) + 33 tRNA(Glu) + 27 tRNA(Gly) + 15 tRNA(His) + 40 tRNA(Ile) + 52 tRNA(Leu) + 34 tRNA(Lys) + 19 tRNA(Met) + 22 tRNA(Phe) + 31 tRNA(Pro) + 30 tRNA(Ser) + 37 tRNA(Thr) + 8 tRNA(Trp) + 19 tRNA(Tyr) + 32 tRNA(Val) + YIR031C_peptide | cytoplasm | - | - | -
r_YIR032C_peptide_translation | 786 H2O + 393 ATP + 393 GTP + 10 Ala-tRNA(Ala) + 6 Arg-tRNA(Arg) + 9 Asn-tRNA(Asn) + 8 Asp-tRNA(Asp) + 5 Cys-tRNA(Cys) + 9 Gln-tRNA(Gln) + 17 Glu-tRNA(Glu) + 11 Gly-tRNA(Gly) + 6 His-tRNA(His) + 12 Ile-tRNA(Ile) + 16 Leu-tRNA(Leu) + 11 Lys-tRNA(Lys) + 5 Met-tRNA(Met) + 7 Phe-tRNA(Phe) + 10 Pro-tRNA(Pro) + 15 Ser-tRNA(Ser) + 14 Thr-tRNA(Thr) + 2 Trp-tRNA(Trp) + 5 Tyr-tRNA(Tyr) + 18 Val-tRNA(Val) -> 786 H+ + 786 phosphate + 393 ADP + 393 GDP + 10 tRNA(Ala) + 6 tRNA(Arg) + 9 tRNA(Asn) + 8 tRNA(Asp) + 5 tRNA(Cys) + 9 tRNA(Gln) + 17 tRNA(Glu) + 11 tRNA(Gly) + 6 tRNA(His) + 12 tRNA(Ile) + 16 tRNA(Leu) + 11 tRNA(Lys) + 5 tRNA(Met) + 7 tRNA(Phe) + 10 tRNA(Pro) + 15 tRNA(Ser) + 14 tRNA(Thr) + 2 tRNA(Trp) + 5 tRNA(Tyr) + 18 tRNA(Val) + YIR032C_peptide | cytoplasm | - | - | -
r_YIR034C_peptide_translation | 1498 H2O + 749 ATP + 749 GTP + 37 Ala-tRNA(Ala) + 22 Arg-tRNA(Arg) + 14 Asn-tRNA(Asn) + 22 Asp-tRNA(Asp) + 4 Cys-tRNA(Cys) + 9 Gln-tRNA(Gln) + 18 Glu-tRNA(Glu) + 21 Gly-tRNA(Gly) + 11 His-tRNA(His) + 25 Ile-tRNA(Ile) + 35 Leu-tRNA(Leu) + 26 Lys-tRNA(Lys) + 5 Met-tRNA(Met) + 17 Phe-tRNA(Phe) + 28 Pro-tRNA(Pro) + 17 Ser-tRNA(Ser) + 25 Thr-tRNA(Thr) + 5 Trp-tRNA(Trp) + 9 Tyr-tRNA(Tyr) + 24 Val-tRNA(Val) -> 1498 H+ + 1498 phosphate + 749 ADP + 749 GDP + 37 tRNA(Ala) + 22 tRNA(Arg) + 14 tRNA(Asn) + 22 tRNA(Asp) + 4 tRNA(Cys) + 9 tRNA(Gln) + 18 tRNA(Glu) + 21 tRNA(Gly) + 11 tRNA(His) + 25 tRNA(Ile) + 35 tRNA(Leu) + 26 tRNA(Lys) + 5 tRNA(Met) + 17 tRNA(Phe) + 28 tRNA(Pro) + 17 tRNA(Ser) + 25 tRNA(Thr) + 5 tRNA(Trp) + 9 tRNA(Tyr) + 24 tRNA(Val) + YIR034C_peptide | cytoplasm | - | - | -
r_YIR036C_peptide_translation | 1058 H2O + 529 ATP + 529 GTP + 20 Ala-tRNA(Ala) + 13 Arg-tRNA(Arg) + 8 Asn-tRNA(Asn) + 15 Asp-tRNA(Asp) + 4 Cys-tRNA(Cys) + 13 Gln-tRNA(Gln) + 16 Glu-tRNA(Glu) + 21 Gly-tRNA(Gly) + 3 His-tRNA(His) + 16 Ile-tRNA(Ile) + 27 Leu-tRNA(Leu) + 16 Lys-tRNA(Lys) + 7 Met-tRNA(Met) + 8 Phe-tRNA(Phe) + 12 Pro-tRNA(Pro) + 21 Ser-tRNA(Ser) + 9 Thr-tRNA(Thr) + 2 Trp-tRNA(Trp) + 8 Tyr-tRNA(Tyr) + 25 Val-tRNA(Val) -> 1058 H+ + 1058 phosphate + 529 ADP + 529 GDP + 20 tRNA(Ala) + 13 tRNA(Arg) + 8 tRNA(Asn) + 15 tRNA(Asp) + 4 tRNA(Cys) + 13 tRNA(Gln) + 16 tRNA(Glu) + 21 tRNA(Gly) + 3 tRNA(His) + 16 tRNA(Ile) + 27 tRNA(Leu) + 16 tRNA(Lys) + 7 tRNA(Met) + 8 tRNA(Phe) + 12 tRNA(Pro) + 21 tRNA(Ser) + 9 tRNA(Thr) + 2 tRNA(Trp) + 8 tRNA(Tyr) + 25 tRNA(Val) + YIR036C_peptide | cytoplasm | - | - | -
r_YIR037W_peptide_translation | 658 H2O + 329 ATP + 329 GTP + 4 Ala-tRNA(Ala) + 3 Arg-tRNA(Arg) + 6 Asn-tRNA(Asn) + 7 Asp-tRNA(Asp) + 3 Cys-tRNA(Cys) + 8 Gln-tRNA(Gln) + 15 Glu-tRNA(Glu) + 14 Gly-tRNA(Gly) + His-tRNA(His) + 8 Ile-tRNA(Ile) + 14 Leu-tRNA(Leu) + 21 Lys-tRNA(Lys) + 4 Met-tRNA(Met) + 12 Phe-tRNA(Phe) + 9 Pro-tRNA(Pro) + 10 Ser-tRNA(Ser) + 5 Thr-tRNA(Thr) + Trp-tRNA(Trp) + 8 Tyr-tRNA(Tyr) + 11 Val-tRNA(Val) -> 658 H+ + 658 phosphate + 329 ADP + 329 GDP + 4 tRNA(Ala) + 3 tRNA(Arg) + 6 tRNA(Asn) + 7 tRNA(Asp) + 3 tRNA(Cys) + 8 tRNA(Gln) + 15 tRNA(Glu) + 14 tRNA(Gly) + tRNA(His) + 8 tRNA(Ile) + 14 tRNA(Leu) + 21 tRNA(Lys) + 4 tRNA(Met) + 12 tRNA(Phe) + 9 tRNA(Pro) + 10 tRNA(Ser) + 5 tRNA(Thr) + tRNA(Trp) + 8 tRNA(Tyr) + 11 tRNA(Val) + YIR037W_peptide | cytoplasm | - | - | -
r_YIR038C_peptide_translation | 942 H2O + 471 ATP + 471 GTP + 18 Ala-tRNA(Ala) + 9 Arg-tRNA(Arg) + 7 Asn-tRNA(Asn) + 14 Asp-tRNA(Asp) + 8 Gln-tRNA(Gln) + 17 Glu-tRNA(Glu) + 11 Gly-tRNA(Gly) + 7 His-tRNA(His) + 16 Ile-tRNA(Ile) + 26 Leu-tRNA(Leu) + 19 Lys-tRNA(Lys) + 7 Met-tRNA(Met) + 14 Phe-tRNA(Phe) + 13 Pro-tRNA(Pro) + 21 Ser-tRNA(Ser) + 3 Thr-tRNA(Thr) + 3 Trp-tRNA(Trp) + 11 Tyr-tRNA(Tyr) + 11 Val-tRNA(Val) -> 942 H+ + 942 phosphate + 471 ADP + 471 GDP + 18 tRNA(Ala) + 9 tRNA(Arg) + 7 tRNA(Asn) + 14 tRNA(Asp) + 8 tRNA(Gln) + 17 tRNA(Glu) + 11 tRNA(Gly) + 7 tRNA(His) + 16 tRNA(Ile) + 26 tRNA(Leu) + 19 tRNA(Lys) + 7 tRNA(Met) + 14 tRNA(Phe) + 13 tRNA(Pro) + 21 tRNA(Ser) + 3 tRNA(Thr) + 3 tRNA(Trp) + 11 tRNA(Tyr) + 11 tRNA(Val) + YIR038C_peptide | cytoplasm | - | - | -
r_YJL003W_peptide_translation | 478 H2O + 239 ATP + 239 GTP + 6 Ala-tRNA(Ala) + 10 Arg-tRNA(Arg) + 3 Asn-tRNA(Asn) + 5 Asp-tRNA(Asp) + Cys-tRNA(Cys) + 6 Gln-tRNA(Gln) + 13 Glu-tRNA(Glu) + 6 Gly-tRNA(Gly) + His-tRNA(His) + 6 Ile-tRNA(Ile) + 11 Leu-tRNA(Leu) + 11 Lys-tRNA(Lys) + 2 Met-tRNA(Met) + 9 Phe-tRNA(Phe) + 3 Pro-tRNA(Pro) + 10 Ser-tRNA(Ser) + 2 Thr-tRNA(Thr) + 3 Trp-tRNA(Trp) + 5 Tyr-tRNA(Tyr) + 6 Val-tRNA(Val) -> 478 H+ + 478 phosphate + 239 ADP + 239 GDP + 6 tRNA(Ala) + 10 tRNA(Arg) + 3 tRNA(Asn) + 5 tRNA(Asp) + tRNA(Cys) + 6 tRNA(Gln) + 13 tRNA(Glu) + 6 tRNA(Gly) + tRNA(His) + 6 tRNA(Ile) + 11 tRNA(Leu) + 11 tRNA(Lys) + 2 tRNA(Met) + 9 tRNA(Phe) + 3 tRNA(Pro) + 10 tRNA(Ser) + 2 tRNA(Thr) + 3 tRNA(Trp) + 5 tRNA(Tyr) + 6 tRNA(Val) + YJL003W_peptide | cytoplasm | - | - | -
r_YJL005W_peptide_translation | 8110 H2O + 4055 ATP + 4055 GTP + 94 Ala-tRNA(Ala) + 102 Arg-tRNA(Arg) + 155 Asn-tRNA(Asn) + 125 Asp-tRNA(Asp) + 20 Cys-tRNA(Cys) + 63 Gln-tRNA(Gln) + 118 Glu-tRNA(Glu) + 82 Gly-tRNA(Gly) + 55 His-tRNA(His) + 112 Ile-tRNA(Ile) + 211 Leu-tRNA(Leu) + 135 Lys-tRNA(Lys) + 52 Met-tRNA(Met) + 74 Phe-tRNA(Phe) + 87 Pro-tRNA(Pro) + 241 Ser-tRNA(Ser) + 133 Thr-tRNA(Thr) + 12 Trp-tRNA(Trp) + 55 Tyr-tRNA(Tyr) + 101 Val-tRNA(Val) -> 8110 H+ + 8110 phosphate + 4055 ADP + 4055 GDP + 94 tRNA(Ala) + 102 tRNA(Arg) + 155 tRNA(Asn) + 125 tRNA(Asp) + 20 tRNA(Cys) + 63 tRNA(Gln) + 118 tRNA(Glu) + 82 tRNA(Gly) + 55 tRNA(His) + 112 tRNA(Ile) + 211 tRNA(Leu) + 135 tRNA(Lys) + 52 tRNA(Met) + 74 tRNA(Phe) + 87 tRNA(Pro) + 241 tRNA(Ser) + 133 tRNA(Thr) + 12 tRNA(Trp) + 55 tRNA(Tyr) + 101 tRNA(Val) + YJL005W_peptide | cytoplasm | - | - | -
r_YJL026W_peptide_translation | 1602 H2O + 801 ATP + 801 GTP + 35 Ala-tRNA(Ala) + 15 Arg-tRNA(Arg) + 23 Asn-tRNA(Asn) + 23 Asp-tRNA(Asp) + 2 Cys-tRNA(Cys) + 9 Gln-tRNA(Gln) + 45 Glu-tRNA(Glu) + 14 Gly-tRNA(Gly) + 10 His-tRNA(His) + 24 Ile-tRNA(Ile) + 36 Leu-tRNA(Leu) + 35 Lys-tRNA(Lys) + 12 Met-tRNA(Met) + 30 Phe-tRNA(Phe) + 12 Pro-tRNA(Pro) + 25 Ser-tRNA(Ser) + 14 Thr-tRNA(Thr) + 6 Trp-tRNA(Trp) + 11 Tyr-tRNA(Tyr) + 19 Val-tRNA(Val) -> 1602 H+ + 1602 phosphate + 801 ADP + 801 GDP + 35 tRNA(Ala) + 15 tRNA(Arg) + 23 tRNA(Asn) + 23 tRNA(Asp) + 2 tRNA(Cys) + 9 tRNA(Gln) + 45 tRNA(Glu) + 14 tRNA(Gly) + 10 tRNA(His) + 24 tRNA(Ile) + 36 tRNA(Leu) + 35 tRNA(Lys) + 12 tRNA(Met) + 30 tRNA(Phe) + 12 tRNA(Pro) + 25 tRNA(Ser) + 14 tRNA(Thr) + 6 tRNA(Trp) + 11 tRNA(Tyr) + 19 tRNA(Val) + YJL026W_peptide | cytoplasm | - | - | -
r_YJL045W_peptide_translation | 2542 H2O + 1271 ATP + 1271 GTP + 58 Ala-tRNA(Ala) + 37 Arg-tRNA(Arg) + 23 Asn-tRNA(Asn) + 35 Asp-tRNA(Asp) + 10 Cys-tRNA(Cys) + 20 Gln-tRNA(Gln) + 38 Glu-tRNA(Glu) + 59 Gly-tRNA(Gly) + 25 His-tRNA(His) + 31 Ile-tRNA(Ile) + 48 Leu-tRNA(Leu) + 34 Lys-tRNA(Lys) + 16 Met-tRNA(Met) + 20 Phe-tRNA(Phe) + 24 Pro-tRNA(Pro) + 40 Ser-tRNA(Ser) + 46 Thr-tRNA(Thr) + 6 Trp-tRNA(Trp) + 20 Tyr-tRNA(Tyr) + 45 Val-tRNA(Val) -> 2542 H+ + 2542 phosphate + 1271 ADP + 1271 GDP + 58 tRNA(Ala) + 37 tRNA(Arg) + 23 tRNA(Asn) + 35 tRNA(Asp) + 10 tRNA(Cys) + 20 tRNA(Gln) + 38 tRNA(Glu) + 59 tRNA(Gly) + 25 tRNA(His) + 31 tRNA(Ile) + 48 tRNA(Leu) + 34 tRNA(Lys) + 16 tRNA(Met) + 20 tRNA(Phe) + 24 tRNA(Pro) + 40 tRNA(Ser) + 46 tRNA(Thr) + 6 tRNA(Trp) + 20 tRNA(Tyr) + 45 tRNA(Val) + YJL045W_peptide | cytoplasm | - | - | -
r_YJL046W_peptide_translation | 1642 H2O + 821 ATP + 821 GTP + 19 Ala-tRNA(Ala) + 15 Arg-tRNA(Arg) + 33 Asn-tRNA(Asn) + 27 Asp-tRNA(Asp) + 5 Cys-tRNA(Cys) + 13 Gln-tRNA(Gln) + 24 Glu-tRNA(Glu) + 24 Gly-tRNA(Gly) + 7 His-tRNA(His) + 29 Ile-tRNA(Ile) + 37 Leu-tRNA(Leu) + 36 Lys-tRNA(Lys) + 13 Met-tRNA(Met) + 22 Phe-tRNA(Phe) + 11 Pro-tRNA(Pro) + 34 Ser-tRNA(Ser) + 18 Thr-tRNA(Thr) + 6 Trp-tRNA(Trp) + 20 Tyr-tRNA(Tyr) + 17 Val-tRNA(Val) -> 1642 H+ + 1642 phosphate + 821 ADP + 821 GDP + 19 tRNA(Ala) + 15 tRNA(Arg) + 33 tRNA(Asn) + 27 tRNA(Asp) + 5 tRNA(Cys) + 13 tRNA(Gln) + 24 tRNA(Glu) + 24 tRNA(Gly) + 7 tRNA(His) + 29 tRNA(Ile) + 37 tRNA(Leu) + 36 tRNA(Lys) + 13 tRNA(Met) + 22 tRNA(Phe) + 11 tRNA(Pro) + 34 tRNA(Ser) + 18 tRNA(Thr) + 6 tRNA(Trp) + 20 tRNA(Tyr) + 17 tRNA(Val) + YJL046W_peptide | cytoplasm | - | - | -
r_YJL052W_peptide_translation | 1334 H2O + 667 ATP + 667 GTP + 35 Ala-tRNA(Ala) + 11 Arg-tRNA(Arg) + 10 Asn-tRNA(Asn) + 25 Asp-tRNA(Asp) + 2 Cys-tRNA(Cys) + 7 Gln-tRNA(Gln) + 12 Glu-tRNA(Glu) + 26 Gly-tRNA(Gly) + 8 His-tRNA(His) + 23 Ile-tRNA(Ile) + 20 Leu-tRNA(Leu) + 28 Lys-tRNA(Lys) + 8 Met-tRNA(Met) + 9 Phe-tRNA(Phe) + 13 Pro-tRNA(Pro) + 23 Ser-tRNA(Ser) + 23 Thr-tRNA(Thr) + 3 Trp-tRNA(Trp) + 12 Tyr-tRNA(Tyr) + 35 Val-tRNA(Val) -> 1334 H+ + 1334 phosphate + 667 ADP + 667 GDP + 35 tRNA(Ala) + 11 tRNA(Arg) + 10 tRNA(Asn) + 25 tRNA(Asp) + 2 tRNA(Cys) + 7 tRNA(Gln) + 12 tRNA(Glu) + 26 tRNA(Gly) + 8 tRNA(His) + 23 tRNA(Ile) + 20 tRNA(Leu) + 28 tRNA(Lys) + 8 tRNA(Met) + 9 tRNA(Phe) + 13 tRNA(Pro) + 23 tRNA(Ser) + 23 tRNA(Thr) + 3 tRNA(Trp) + 12 tRNA(Tyr) + 35 tRNA(Val) + YJL052W_peptide | cytoplasm | - | - | -
r_YJL060W_peptide_translation | 1782 H2O + 891 ATP + 891 GTP + 34 Ala-tRNA(Ala) + 16 Arg-tRNA(Arg) + 29 Asn-tRNA(Asn) + 16 Asp-tRNA(Asp) + 6 Cys-tRNA(Cys) + 13 Gln-tRNA(Gln) + 35 Glu-tRNA(Glu) + 23 Gly-tRNA(Gly) + 6 His-tRNA(His) + 35 Ile-tRNA(Ile) + 40 Leu-tRNA(Leu) + 32 Lys-tRNA(Lys) + 6 Met-tRNA(Met) + 25 Phe-tRNA(Phe) + 24 Pro-tRNA(Pro) + 26 Ser-tRNA(Ser) + 29 Thr-tRNA(Thr) + 5 Trp-tRNA(Trp) + 19 Tyr-tRNA(Tyr) + 26 Val-tRNA(Val) -> 1782 H+ + 1782 phosphate + 891 ADP + 891 GDP + 34 tRNA(Ala) + 16 tRNA(Arg) + 29 tRNA(Asn) + 16 tRNA(Asp) + 6 tRNA(Cys) + 13 tRNA(Gln) + 35 tRNA(Glu) + 23 tRNA(Gly) + 6 tRNA(His) + 35 tRNA(Ile) + 40 tRNA(Leu) + 32 tRNA(Lys) + 6 tRNA(Met) + 25 tRNA(Phe) + 24 tRNA(Pro) + 26 tRNA(Ser) + 29 tRNA(Thr) + 5 tRNA(Trp) + 19 tRNA(Tyr) + 26 tRNA(Val) + YJL060W_peptide | cytoplasm | - | - | -
r_YJL062W_peptide_translation | 3326 H2O + 1663 ATP + 1663 GTP + 48 Ala-tRNA(Ala) + 18 Arg-tRNA(Arg) + 46 Asn-tRNA(Asn) + 43 Asp-tRNA(Asp) + 11 Cys-tRNA(Cys) + 42 Gln-tRNA(Gln) + 23 Glu-tRNA(Glu) + 36 Gly-tRNA(Gly) + 22 His-tRNA(His) + 70 Ile-tRNA(Ile) + 105 Leu-tRNA(Leu) + 31 Lys-tRNA(Lys) + 23 Met-tRNA(Met) + 67 Phe-tRNA(Phe) + 33 Pro-tRNA(Pro) + 64 Ser-tRNA(Ser) + 47 Thr-tRNA(Thr) + 24 Trp-tRNA(Trp) + 25 Tyr-tRNA(Tyr) + 53 Val-tRNA(Val) -> 3326 H+ + 3326 phosphate + 1663 ADP + 1663 GDP + 48 tRNA(Ala) + 18 tRNA(Arg) + 46 tRNA(Asn) + 43 tRNA(Asp) + 11 tRNA(Cys) + 42 tRNA(Gln) + 23 tRNA(Glu) + 36 tRNA(Gly) + 22 tRNA(His) + 70 tRNA(Ile) + 105 tRNA(Leu) + 31 tRNA(Lys) + 23 tRNA(Met) + 67 tRNA(Phe) + 33 tRNA(Pro) + 64 tRNA(Ser) + 47 tRNA(Thr) + 24 tRNA(Trp) + 25 tRNA(Tyr) + 53 tRNA(Val) + YJL062W_peptide | cytoplasm | - | - | -
r_YJL068C_peptide_translation | 1202 H2O + 601 ATP + 601 GTP + 20 Ala-tRNA(Ala) + 8 Arg-tRNA(Arg) + 15 Asn-tRNA(Asn) + 19 Asp-tRNA(Asp) + 5 Cys-tRNA(Cys) + 11 Gln-tRNA(Gln) + 16 Glu-tRNA(Glu) + 24 Gly-tRNA(Gly) + 13 His-tRNA(His) + 14 Ile-tRNA(Ile) + 22 Leu-tRNA(Leu) + 22 Lys-tRNA(Lys) + 5 Met-tRNA(Met) + 18 Phe-tRNA(Phe) + 16 Pro-tRNA(Pro) + 19 Ser-tRNA(Ser) + 11 Thr-tRNA(Thr) + 5 Trp-tRNA(Trp) + 19 Tyr-tRNA(Tyr) + 18 Val-tRNA(Val) -> 1202 H+ + 1202 phosphate + 601 ADP + 601 GDP + 20 tRNA(Ala) + 8 tRNA(Arg) + 15 tRNA(Asn) + 19 tRNA(Asp) + 5 tRNA(Cys) + 11 tRNA(Gln) + 16 tRNA(Glu) + 24 tRNA(Gly) + 13 tRNA(His) + 14 tRNA(Ile) + 22 tRNA(Leu) + 22 tRNA(Lys) + 5 tRNA(Met) + 18 tRNA(Phe) + 16 tRNA(Pro) + 19 tRNA(Ser) + 11 tRNA(Thr) + 5 tRNA(Trp) + 19 tRNA(Tyr) + 18 tRNA(Val) + YJL068C_peptide | cytoplasm | - | - | -
r_YJL071W_peptide_translation | 2302 H2O + 1151 ATP + 1151 GTP + 29 Ala-tRNA(Ala) + 26 Arg-tRNA(Arg) + 36 Asn-tRNA(Asn) + 36 Asp-tRNA(Asp) + 5 Cys-tRNA(Cys) + 16 Gln-tRNA(Gln) + 31 Glu-tRNA(Glu) + 22 Gly-tRNA(Gly) + 20 His-tRNA(His) + 41 Ile-tRNA(Ile) + 62 Leu-tRNA(Leu) + 50 Lys-tRNA(Lys) + 11 Met-tRNA(Met) + 29 Phe-tRNA(Phe) + 26 Pro-tRNA(Pro) + 55 Ser-tRNA(Ser) + 24 Thr-tRNA(Thr) + 5 Trp-tRNA(Trp) + 20 Tyr-tRNA(Tyr) + 31 Val-tRNA(Val) -> 2302 H+ + 2302 phosphate + 1151 ADP + 1151 GDP + 29 tRNA(Ala) + 26 tRNA(Arg) + 36 tRNA(Asn) + 36 tRNA(Asp) + 5 tRNA(Cys) + 16 tRNA(Gln) + 31 tRNA(Glu) + 22 tRNA(Gly) + 20 tRNA(His) + 41 tRNA(Ile) + 62 tRNA(Leu) + 50 tRNA(Lys) + 11 tRNA(Met) + 29 tRNA(Phe) + 26 tRNA(Pro) + 55 tRNA(Ser) + 24 tRNA(Thr) + 5 tRNA(Trp) + 20 tRNA(Tyr) + 31 tRNA(Val) + YJL071W_peptide | cytoplasm | - | - | -
r_YJL088W_peptide_translation | 1358 H2O + 679 ATP + 679 GTP + 25 Ala-tRNA(Ala) + 11 Arg-tRNA(Arg) + 23 Asn-tRNA(Asn) + 22 Asp-tRNA(Asp) + 7 Cys-tRNA(Cys) + 11 Gln-tRNA(Gln) + 21 Glu-tRNA(Glu) + 14 Gly-tRNA(Gly) + 9 His-tRNA(His) + 28 Ile-tRNA(Ile) + 26 Leu-tRNA(Leu) + 26 Lys-tRNA(Lys) + 10 Met-tRNA(Met) + 24 Phe-tRNA(Phe) + 8 Pro-tRNA(Pro) + 29 Ser-tRNA(Ser) + 19 Thr-tRNA(Thr) + Trp-tRNA(Trp) + 4 Tyr-tRNA(Tyr) + 21 Val-tRNA(Val) -> 1358 H+ + 1358 phosphate + 679 ADP + 679 GDP + 25 tRNA(Ala) + 11 tRNA(Arg) + 23 tRNA(Asn) + 22 tRNA(Asp) + 7 tRNA(Cys) + 11 tRNA(Gln) + 21 tRNA(Glu) + 14 tRNA(Gly) + 9 tRNA(His) + 28 tRNA(Ile) + 26 tRNA(Leu) + 26 tRNA(Lys) + 10 tRNA(Met) + 24 tRNA(Phe) + 8 tRNA(Pro) + 29 tRNA(Ser) + 19 tRNA(Thr) + tRNA(Trp) + 4 tRNA(Tyr) + 21 tRNA(Val) + YJL088W_peptide | cytoplasm | - | - | -
r_YJL091C_peptide_translation | 1966 H2O + 983 ATP + 983 GTP + 24 Ala-tRNA(Ala) + 16 Arg-tRNA(Arg) + 29 Asn-tRNA(Asn) + 12 Asp-tRNA(Asp) + 9 Cys-tRNA(Cys) + 9 Gln-tRNA(Gln) + 13 Glu-tRNA(Glu) + 25 Gly-tRNA(Gly) + 3 His-tRNA(His) + 39 Ile-tRNA(Ile) + 75 Leu-tRNA(Leu) + 27 Lys-tRNA(Lys) + 9 Met-tRNA(Met) + 37 Phe-tRNA(Phe) + 19 Pro-tRNA(Pro) + 49 Ser-tRNA(Ser) + 32 Thr-tRNA(Thr) + 10 Trp-tRNA(Trp) + 24 Tyr-tRNA(Tyr) + 30 Val-tRNA(Val) -> 1966 H+ + 1966 phosphate + 983 ADP + 983 GDP + 24 tRNA(Ala) + 16 tRNA(Arg) + 29 tRNA(Asn) + 12 tRNA(Asp) + 9 tRNA(Cys) + 9 tRNA(Gln) + 13 tRNA(Glu) + 25 tRNA(Gly) + 3 tRNA(His) + 39 tRNA(Ile) + 75 tRNA(Leu) + 27 tRNA(Lys) + 9 tRNA(Met) + 37 tRNA(Phe) + 19 tRNA(Pro) + 49 tRNA(Ser) + 32 tRNA(Thr) + 10 tRNA(Trp) + 24 tRNA(Tyr) + 30 tRNA(Val) + YJL091C_peptide | cytoplasm | - | - | -
r_YJL097W_peptide_translation | 874 H2O + 437 ATP + 437 GTP + 16 Ala-tRNA(Ala) + 8 Arg-tRNA(Arg) + 7 Asn-tRNA(Asn) + 2 Cys-tRNA(Cys) + 8 Gln-tRNA(Gln) + 4 Glu-tRNA(Glu) + 10 Gly-tRNA(Gly) + His-tRNA(His) + 18 Ile-tRNA(Ile) + 39 Leu-tRNA(Leu) + 12 Lys-tRNA(Lys) + 7 Met-tRNA(Met) + 12 Phe-tRNA(Phe) + 10 Pro-tRNA(Pro) + 20 Ser-tRNA(Ser) + 7 Thr-tRNA(Thr) + 3 Trp-tRNA(Trp) + 15 Tyr-tRNA(Tyr) + 19 Val-tRNA(Val) -> 874 H+ + 874 phosphate + 437 ADP + 437 GDP + 16 tRNA(Ala) + 8 tRNA(Arg) + 7 tRNA(Asn) + 2 tRNA(Cys) + 8 tRNA(Gln) + 4 tRNA(Glu) + 10 tRNA(Gly) + tRNA(His) + 18 tRNA(Ile) + 39 tRNA(Leu) + 12 tRNA(Lys) + 7 tRNA(Met) + 12 tRNA(Phe) + 10 tRNA(Pro) + 20 tRNA(Ser) + 7 tRNA(Thr) + 3 tRNA(Trp) + 15 tRNA(Tyr) + 19 tRNA(Val) + YJL097W_peptide | cytoplasm | - | - | -
r_YJL100W_peptide_translation | 2434 H2O + 1217 ATP + 1217 GTP + 27 Ala-tRNA(Ala) + 29 Arg-tRNA(Arg) + 34 Asn-tRNA(Asn) + 28 Asp-tRNA(Asp) + 9 Cys-tRNA(Cys) + 31 Gln-tRNA(Gln) + 47 Glu-tRNA(Glu) + 25 Gly-tRNA(Gly) + 20 His-tRNA(His) + 26 Ile-tRNA(Ile) + 51 Leu-tRNA(Leu) + 38 Lys-tRNA(Lys) + 9 Met-tRNA(Met) + 31 Phe-tRNA(Phe) + 44 Pro-tRNA(Pro) + 57 Ser-tRNA(Ser) + 30 Thr-tRNA(Thr) + 15 Trp-tRNA(Trp) + 25 Tyr-tRNA(Tyr) + 32 Val-tRNA(Val) -> 2434 H+ + 2434 phosphate + 1217 ADP + 1217 GDP + 27 tRNA(Ala) + 29 tRNA(Arg) + 34 tRNA(Asn) + 28 tRNA(Asp) + 9 tRNA(Cys) + 31 tRNA(Gln) + 47 tRNA(Glu) + 25 tRNA(Gly) + 20 tRNA(His) + 26 tRNA(Ile) + 51 tRNA(Leu) + 38 tRNA(Lys) + 9 tRNA(Met) + 31 tRNA(Phe) + 44 tRNA(Pro) + 57 tRNA(Ser) + 30 tRNA(Thr) + 15 tRNA(Trp) + 25 tRNA(Tyr) + 32 tRNA(Val) + YJL100W_peptide | cytoplasm | - | - | -
r_YJL101C_peptide_translation | 2718 H2O + 1359 ATP + 1359 GTP + 41 Ala-tRNA(Ala) + 34 Arg-tRNA(Arg) + 41 Asn-tRNA(Asn) + 53 Asp-tRNA(Asp) + 9 Cys-tRNA(Cys) + 18 Gln-tRNA(Gln) + 43 Glu-tRNA(Glu) + 29 Gly-tRNA(Gly) + 19 His-tRNA(His) + 36 Ile-tRNA(Ile) + 61 Leu-tRNA(Leu) + 49 Lys-tRNA(Lys) + 16 Met-tRNA(Met) + 39 Phe-tRNA(Phe) + 36 Pro-tRNA(Pro) + 48 Ser-tRNA(Ser) + 30 Thr-tRNA(Thr) + 11 Trp-tRNA(Trp) + 30 Tyr-tRNA(Tyr) + 36 Val-tRNA(Val) -> 2718 H+ + 2718 phosphate + 1359 ADP + 1359 GDP + 41 tRNA(Ala) + 34 tRNA(Arg) + 41 tRNA(Asn) + 53 tRNA(Asp) + 9 tRNA(Cys) + 18 tRNA(Gln) + 43 tRNA(Glu) + 29 tRNA(Gly) + 19 tRNA(His) + 36 tRNA(Ile) + 61 tRNA(Leu) + 49 tRNA(Lys) + 16 tRNA(Met) + 39 tRNA(Phe) + 36 tRNA(Pro) + 48 tRNA(Ser) + 30 tRNA(Thr) + 11 tRNA(Trp) + 30 tRNA(Tyr) + 36 tRNA(Val) + YJL101C_peptide | cytoplasm | - | - | -
r_YJL121C_peptide_translation | 958 H2O + 479 ATP + 479 GTP + 23 Ala-tRNA(Ala) + 6 Arg-tRNA(Arg) + 7 Asn-tRNA(Asn) + 18 Asp-tRNA(Asp) + 5 Cys-tRNA(Cys) + 5 Gln-tRNA(Gln) + 13 Glu-tRNA(Glu) + 16 Gly-tRNA(Gly) + 9 His-tRNA(His) + 14 Ile-tRNA(Ile) + 18 Leu-tRNA(Leu) + 19 Lys-tRNA(Lys) + 11 Met-tRNA(Met) + 13 Phe-tRNA(Phe) + 16 Pro-tRNA(Pro) + 11 Ser-tRNA(Ser) + 12 Thr-tRNA(Thr) + 2 Trp-tRNA(Trp) + Tyr-tRNA(Tyr) + 20 Val-tRNA(Val) -> 958 H+ + 958 phosphate + 479 ADP + 479 GDP + 23 tRNA(Ala) + 6 tRNA(Arg) + 7 tRNA(Asn) + 18 tRNA(Asp) + 5 tRNA(Cys) + 5 tRNA(Gln) + 13 tRNA(Glu) + 16 tRNA(Gly) + 9 tRNA(His) + 14 tRNA(Ile) + 18 tRNA(Leu) + 19 tRNA(Lys) + 11 tRNA(Met) + 13 tRNA(Phe) + 16 tRNA(Pro) + 11 tRNA(Ser) + 12 tRNA(Thr) + 2 tRNA(Trp) + tRNA(Tyr) + 20 tRNA(Val) + YJL121C_peptide | cytoplasm | - | - | -
r_YJL126W_peptide_translation | 1234 H2O + 617 ATP + 617 GTP + 18 Ala-tRNA(Ala) + 17 Arg-tRNA(Arg) + 9 Asn-tRNA(Asn) + 22 Asp-tRNA(Asp) + 4 Cys-tRNA(Cys) + 16 Gln-tRNA(Gln) + 19 Glu-tRNA(Glu) + 15 Gly-tRNA(Gly) + 10 His-tRNA(His) + 21 Ile-tRNA(Ile) + 37 Leu-tRNA(Leu) + 21 Lys-tRNA(Lys) + 8 Met-tRNA(Met) + 8 Phe-tRNA(Phe) + 18 Pro-tRNA(Pro) + 28 Ser-tRNA(Ser) + 7 Thr-tRNA(Thr) + 5 Trp-tRNA(Trp) + 6 Tyr-tRNA(Tyr) + 19 Val-tRNA(Val) -> 1234 H+ + 1234 phosphate + 617 ADP + 617 GDP + 18 tRNA(Ala) + 17 tRNA(Arg) + 9 tRNA(Asn) + 22 tRNA(Asp) + 4 tRNA(Cys) + 16 tRNA(Gln) + 19 tRNA(Glu) + 15 tRNA(Gly) + 10 tRNA(His) + 21 tRNA(Ile) + 37 tRNA(Leu) + 21 tRNA(Lys) + 8 tRNA(Met) + 8 tRNA(Phe) + 18 tRNA(Pro) + 28 tRNA(Ser) + 7 tRNA(Thr) + 5 tRNA(Trp) + 6 tRNA(Tyr) + 19 tRNA(Val) + YJL126W_peptide | cytoplasm | - | - | -